Pathway: Nucleotide metabolism - Rathayibacter tritici
KEGG pathway rtn01232
Organism: Rathayibacter tritici (Prokaryotes > Bacteria > Actinomycetota > Rathayibacter)
Genes are placed on KEGG's reference pathway by orthology. The organism may not use every step.
Only part of this genome's gene assignments is listed here.
Class: Pathway map

Deoxyribonucleotide biosynthesis, ADP/GDP/CDP/UDP => dATP/dGTP/dCTP/dUTP (module M00053, complete in this genome):
1) ADP => dADP. dADP + Thioredoxin disulfide + H2O <=> Thioredoxin + ADP (R02017, EC 1.17.4.1). Catalysed by ribonucleoside-diphosphate reductase alpha chain: A6122_2255; ribonucleoside-diphosphate reductase beta chain: A6122_2254.
2) dADP <=> dATP. ATP + dADP <=> ADP + dATP (R01137, EC 2.7.4.6). Catalysed by nucleoside-diphosphate kinase: A6122_1401.
3) New starting compound: GDP => dGDP. dGDP + Thioredoxin disulfide + H2O <=> GDP + Thioredoxin (R02019, EC 1.17.4.1). Catalysed by ribonucleoside-diphosphate reductase alpha chain: A6122_2255; ribonucleoside-diphosphate reductase beta chain: A6122_2254.
4) dGDP <=> dGTP. ATP + dGDP <=> ADP + dGTP (R01857, EC 2.7.4.6). Catalysed by nucleoside-diphosphate kinase: A6122_1401.
5) New starting compound: CDP => dCDP. dCDP + Thioredoxin disulfide + H2O <=> Thioredoxin + CDP (R02024, EC 1.17.4.1). Catalysed by ribonucleoside-diphosphate reductase alpha chain: A6122_2255; ribonucleoside-diphosphate reductase beta chain: A6122_2254.
6) dCDP <=> dCTP. ATP + dCDP <=> ADP + dCTP (R02326, EC 2.7.4.6). Catalysed by nucleoside-diphosphate kinase: A6122_1401.
7) New starting compound: UDP <=> dUDP. dUDP + Thioredoxin disulfide + H2O <=> Thioredoxin + UDP (R02018, EC 1.17.4.1). Catalysed by ribonucleoside-diphosphate reductase alpha chain: A6122_2255; ribonucleoside-diphosphate reductase beta chain: A6122_2254.
8) dUDP <=> dUTP. ATP + dUDP <=> ADP + dUTP (R02331, EC 2.7.4.6). Catalysed by nucleoside-diphosphate kinase: A6122_1401.

Pyrimidine deoxyribonucleotide biosynthesis, UDP => dTTP (module M00938, complete in this genome):
1) UDP <=> dUDP. Reaction R02018 (A6122_2255, A6122_2254), as in step 7 of module M00053.
2) dUDP <=> dUTP. Reaction R02331 (A6122_1401), as in step 8 of module M00053.
3) dUTP => dUMP. dUTP + H2O <=> dUMP + Diphosphate (R02100, EC 3.6.1.23). Catalysed by dUTP diphosphatase: A6122_1362.
4) dUMP => dTMP. dUMP + 5,10-Methylenetetrahydrofolate <=> Dihydrofolate + dTMP (R02101, EC 2.1.1.45). Catalysed by thymidylate synthase: A6122_0386.
5) dTMP => dTDP. ATP + dTMP <=> ADP + dTDP (R02094, EC 2.7.4.9). Catalysed by dTMP kinase: A6122_2139.
6) dTDP <=> dTTP. ATP + dTDP <=> ADP + dTTP (R02093, EC 2.7.4.6). Catalysed by nucleoside-diphosphate kinase: A6122_1401.

Guanine ribonucleotide biosynthesis, IMP => GDP,GTP (module M00050, complete in this genome):
1) IMP => Xanthosine 5'-phosphate. IMP + NAD+ + H2O <=> Xanthosine 5'-phosphate + NADH + H+ (R01130, EC 1.1.1.205). Catalysed by IMP dehydrogenase: A6122_0648, A6122_0649.
2) Xanthosine 5'-phosphate => GMP. ATP + Xanthosine 5'-phosphate + Ammonia <=> AMP + Diphosphate + GMP (R01230, EC 6.3.5.2). Catalysed by GMP synthase (glutamine-hydrolysing): A6122_0659, A6122_2380. Alternatively: ATP + Xanthosine 5'-phosphate + L-Glutamine + H2O <=> AMP + Diphosphate + GMP + L-Glutamate (R01231, EC 6.3.5.2). Catalysed by GMP synthase (glutamine-hydrolysing): A6122_0659, A6122_2380.
3) GMP <=> GDP. ATP + GMP <=> ADP + GDP (R00332, EC 2.7.4.8). Catalysed by guanylate kinase: A6122_1198.
4) GDP <=> GTP. ATP + GDP <=> ADP + GTP (R00330, EC 2.7.4.6). Catalysed by nucleoside-diphosphate kinase: A6122_1401.

Pyrimidine ribonucleotide biosynthesis, UMP => UDP/UTP,CDP/CTP (module M00052, complete in this genome):
1) UMP <=> UDP. ATP + UMP <=> ADP + UDP (R00158, EC 2.7.4.22). Catalysed by uridylate kinase: A6122_1477.
2) UDP <=> UTP. ATP + UDP <=> ADP + UTP (R00156, EC 2.7.4.6). Catalysed by nucleoside-diphosphate kinase: A6122_1401.
3) UTP => CTP. ATP + UTP + Ammonia <=> ADP + Orthophosphate + CTP (R00571, EC 6.3.4.2). Catalysed by CTP synthase: A6122_1039. Alternatively: ATP + UTP + L-Glutamine + H2O <=> ADP + Orthophosphate + CTP + L-Glutamate (R00573, EC 6.3.4.2). Catalysed by CTP synthase: A6122_1039.
4) CTP <=> CDP. ATP + CDP <=> ADP + CTP (R00570, EC 2.7.4.6). Catalysed by nucleoside-diphosphate kinase: A6122_1401.

Adenine ribonucleotide biosynthesis, IMP => ADP,ATP (module M00049, complete in this genome):
1) IMP => N6-(1,2-Dicarboxyethyl)-AMP. GTP + IMP + L-Aspartate <=> GDP + Orthophosphate + N6-(1,2-Dicarboxyethyl)-AMP (R01135, EC 6.3.4.4). Catalysed by adenylosuccinate synthase: A6122_0213.
2) N6-(1,2-Dicarboxyethyl)-AMP => AMP. N6-(1,2-Dicarboxyethyl)-AMP <=> Fumarate + AMP (R01083, EC 4.3.2.2). Catalysed by adenylosuccinate lyase: A6122_0271.
3) AMP <=> ADP. ATP + AMP <=> 2 ADP (R00127, EC 2.7.4.3). Catalysed by adenylate kinase: A6122_0596, A6122_1225.
4) ADP <=> ATP. ATP + NDP <=> ADP + Nucleoside triphosphate (R00331, EC 2.7.4.6). Catalysed by nucleoside-diphosphate kinase: A6122_1401.

Adenine ribonucleotide degradation, AMP => Urate (module M00958, partly present):
1) AMP => IMP. Reaction R00181.
2) IMP => Inosine. IMP + H2O <=> Inosine + Orthophosphate (R01126, EC 3.1.3.5). Catalysed by 5'-nucleotidase: A6122_2112, A6122_2603; 5'-nucleotidase: A6122_0185.
3) From the substrate of step 1: AMP => Adenosine. AMP + H2O <=> Adenosine + Orthophosphate (R00183, EC 3.1.3.5). Catalysed by 5'-nucleotidase: A6122_2112, A6122_2603; 5'-nucleotidase: A6122_0185.
4) Adenosine => Inosine. Adenosine + H2O <=> Inosine + Ammonia (R01560, EC 3.5.4.4). Catalysed by adenosine deaminase: A6122_1959.
5) Inosine <=> Hypoxanthine. Inosine + Orthophosphate <=> Hypoxanthine + alpha-D-Ribose 1-phosphate (R01863, EC 2.4.2.1). Catalysed by purine-nucleoside phosphorylase: A6122_1955.
6) Hypoxanthine => Xanthine. Reaction R01768 or R01769.
7) Xanthine => Urate. Reaction R02103 or R02107.

Guanine ribonucleotide degradation, GMP => Urate (module M00959, partly present):
1) GMP => Guanosine. GMP + H2O <=> Guanosine + Orthophosphate (R01227, EC 3.1.3.5). Catalysed by 5'-nucleotidase: A6122_2112, A6122_2603; 5'-nucleotidase: A6122_0185.
2) Guanosine <=> Guanine. Guanosine + Orthophosphate <=> Guanine + alpha-D-Ribose 1-phosphate (R02147, EC 2.4.2.1). Catalysed by purine-nucleoside phosphorylase: A6122_1955.
3) Guanine => Xanthine. Guanine + H2O <=> Xanthine + Ammonia (R01676, EC 3.5.4.3). Catalysed by guanine deaminase: A6122_1519.
4) Xanthine => Urate. Reaction R02103 or R02107.

Further reactions:
Adenine <=> AMP. AMP + Diphosphate <=> Adenine + 5-Phospho-alpha-D-ribose 1-diphosphate (R00190, EC 2.4.2.7). Catalysed by adenine phosphoribosyltransferase: A6122_0821.
Hypoxanthine => IMP. IMP + Diphosphate <=> Hypoxanthine + 5-Phospho-alpha-D-ribose 1-diphosphate (R01132, EC 2.4.2.8). Catalysed by hypoxanthine phosphoribosyltransferase: A6122_2479.
GMP => IMP. IMP + Ammonia + NADP+ <=> GMP + NADPH + H+ (R01134, EC 1.7.1.7). Catalysed by GMP reductase: A6122_1875.
dGTP => Deoxyguanosine. dGTP + H2O <=> Deoxyguanosine + Triphosphate (R01856, EC 3.1.5.1). Catalysed by dGTPase: A6122_1575, A6122_2399.
dGMP => Deoxyguanosine. dGMP + H2O <=> Deoxyguanosine + Orthophosphate (R01968, EC 3.1.3.5). Catalysed by 5'-nucleotidase: A6122_2112, A6122_2603; 5'-nucleotidase: A6122_0185.
Deoxyguanosine <=> Guanine. Deoxyguanosine + Orthophosphate <=> Guanine + 2-Deoxy-D-ribose 1-phosphate (R01969, EC 2.4.2.1). Catalysed by purine-nucleoside phosphorylase: A6122_1955.
Guanine => GMP. GMP + Diphosphate <=> Guanine + 5-Phospho-alpha-D-ribose 1-diphosphate (R01229, EC 2.4.2.8). Catalysed by hypoxanthine phosphoribosyltransferase: A6122_2479.
dGMP <=> dGDP. ATP + dGMP <=> ADP + dGDP (R02090, EC 2.7.4.8). Catalysed by guanylate kinase: A6122_1198.
Uracil => UMP. UMP + Diphosphate <=> Uracil + 5-Phospho-alpha-D-ribose 1-diphosphate (R00966, EC 2.4.2.9). Catalysed by uracil phosphoribosyltransferase: A6122_2381; pyrimidine operon attenuation protein / uracil phosphoribosyltransferase: A6122_1191.
UMP => Uridine. UMP + H2O <=> Uridine + Orthophosphate (R00963, EC 3.1.3.5). Catalysed by 5'-nucleotidase: A6122_2112, A6122_2603; 5'-nucleotidase: A6122_0185.
CMP => Cytidine. CMP + H2O <=> Cytidine + Orthophosphate (R00511, EC 3.1.3.5). Catalysed by 5'-nucleotidase: A6122_2112, A6122_2603; 5'-nucleotidase: A6122_0185.
CMP <=> CDP. ATP + CMP <=> ADP + CDP (R00512, EC 2.7.4.25). Catalysed by CMP/dCMP kinase: A6122_1047.
Cytidine => Uridine. Cytidine + H2O <=> Uridine + Ammonia (R01878, EC 3.5.4.5). Catalysed by cytidine deaminase: A6122_1961.
dUMP => dUDP. ATP + dUMP <=> ADP + dUDP (R02098, EC 2.7.4.9). Catalysed by dTMP kinase: A6122_2139.
dUMP => Deoxyuridine. dUMP + H2O <=> Deoxyuridine + Orthophosphate (R02102, EC 3.1.3.5). Catalysed by 5'-nucleotidase: A6122_2112, A6122_2603; 5'-nucleotidase: A6122_0185.
Deoxyuridine => dUMP. ATP + Deoxyuridine <=> ADP + dUMP (R02099, EC 2.7.1.21). Catalysed by thymidine kinase: A6122_2158.
dCMP => Deoxycytidine. dCMP + H2O <=> Deoxycytidine + Orthophosphate (R01664, EC 3.1.3.5). Catalysed by 5'-nucleotidase: A6122_2112, A6122_2603; 5'-nucleotidase: A6122_0185.
dCMP <=> dCDP. ATP + dCMP <=> ADP + dCDP (R01665, EC 2.7.4.25). Catalysed by CMP/dCMP kinase: A6122_1047.
Deoxycytidine => Deoxyuridine. Deoxycytidine + H2O <=> Deoxyuridine + Ammonia (R02485, EC 3.5.4.5). Catalysed by cytidine deaminase: A6122_1961.
dCTP => dUTP. dCTP + H2O <=> dUTP + Ammonia (R02325, EC 3.5.4.13). Catalysed by dCTP deaminase: A6122_0373.
dTMP => Thymidine. dTMP + H2O <=> Thymidine + Orthophosphate (R01569, EC 3.1.3.5). Catalysed by 5'-nucleotidase: A6122_2112, A6122_2603; 5'-nucleotidase: A6122_0185.
Thymidine => dTMP. ATP + Thymidine <=> ADP + dTMP (R01567, EC 2.7.1.21). Catalysed by thymidine kinase: A6122_2158.
Thymidine <=> Thymine. Thymidine + Orthophosphate <=> Thymine + 2-Deoxy-D-ribose 1-phosphate (R01570, EC 2.4.2.4). Catalysed by thymidine phosphorylase: A6122_1960.
Adenosine <=> Adenine. Adenosine + Orthophosphate <=> Adenine + alpha-D-Ribose 1-phosphate (R01561, EC 2.4.2.1). Catalysed by purine-nucleoside phosphorylase: A6122_1955.
Xanthine => Xanthosine 5'-phosphate. Xanthosine 5'-phosphate + Diphosphate <=> Xanthine + 5-Phospho-alpha-D-ribose 1-diphosphate (R02142, EC 2.4.2.8). Catalysed by hypoxanthine phosphoribosyltransferase: A6122_2479.
Xanthosine 5'-phosphate => Xanthosine. Xanthosine 5'-phosphate + H2O <=> Xanthosine + Orthophosphate (R02719, EC 3.1.3.5). Catalysed by 5'-nucleotidase: A6122_2112, A6122_2603; 5'-nucleotidase: A6122_0185.
Xanthosine <=> Xanthine. Xanthosine + Orthophosphate <=> Xanthine + alpha-D-Ribose 1-phosphate (R02297, EC 2.4.2.1). Catalysed by purine-nucleoside phosphorylase: A6122_1955.
XTP => Xanthosine 5'-phosphate. XTP + H2O <=> Xanthosine 5'-phosphate + Diphosphate (R02720, EC 3.6.1.66). Catalysed by XTP/dITP diphosphohydrolase: A6122_0887.
dIDP <=> dITP. ATP + dIDP <=> ADP + dITP (R03530, EC 2.7.4.6). Catalysed by nucleoside-diphosphate kinase: A6122_1401.
dITP => 2'-Deoxyinosine 5'-phosphate. dITP + H2O <=> 2'-Deoxyinosine 5'-phosphate + Diphosphate (R03531, EC 3.6.1.66). Catalysed by XTP/dITP diphosphohydrolase: A6122_0887.
2'-Deoxyinosine 5'-phosphate => Deoxyinosine. 2'-Deoxyinosine 5'-phosphate + H2O <=> Deoxyinosine + Orthophosphate (R12958, EC 3.1.3.5). Catalysed by 5'-nucleotidase: A6122_2112, A6122_2603; 5'-nucleotidase: A6122_0185.
Deoxyinosine <=> Hypoxanthine. Deoxyinosine + Orthophosphate <=> Hypoxanthine + 2-Deoxy-D-ribose 1-phosphate (R02748, EC 2.4.2.1). Catalysed by purine-nucleoside phosphorylase: A6122_1955.
IDP <=> ITP. ATP + IDP <=> ADP + ITP (R00722, EC 2.7.4.6). Catalysed by nucleoside-diphosphate kinase: A6122_1401.
dAMP <=> dADP. ATP + dAMP <=> ADP + dADP (R01547, EC 2.7.4.3). Catalysed by adenylate kinase: A6122_0596, A6122_1225.
dAMP => Deoxyadenosine. dAMP + H2O <=> Deoxyadenosine + Orthophosphate (R02088, EC 3.1.3.5). Catalysed by 5'-nucleotidase: A6122_2112, A6122_2603; 5'-nucleotidase: A6122_0185.
Deoxyadenosine => Deoxyinosine. Deoxyadenosine + H2O <=> Deoxyinosine + Ammonia (R02556, EC 3.5.4.4). Catalysed by adenosine deaminase: A6122_1959.
Deoxyadenosine <=> Adenine. Deoxyadenosine + Orthophosphate <=> Adenine + 2-Deoxy-D-ribose 1-phosphate (R02557, EC 2.4.2.1). Catalysed by purine-nucleoside phosphorylase: A6122_1955.

Modules complete in this genome:
Adenine ribonucleotide biosynthesis, IMP => ADP,ATP (M00049)
Guanine ribonucleotide biosynthesis, IMP => GDP,GTP (M00050)
Pyrimidine ribonucleotide biosynthesis, UMP => UDP/UTP,CDP/CTP (M00052)
Deoxyribonucleotide biosynthesis, ADP/GDP/CDP/UDP => dATP/dGTP/dCTP/dUTP (M00053)
Pyrimidine deoxyribonucleotide biosynthesis, UDP => dTTP (M00938)
